Oxidative Phosphorylation in an organism or community that the file does not name
Subsystem of EbieneusiH348 (maureencarey/paradigm), a genome-scale metabolic model of an organism or community that the file does not name. It holds 6 reactions and 10 genes.
The model file names no subsystems; reactions are grouped by the subsystem or pathway that their identifiers have in BiGG, VMH, KEGG or MetaCyc, so a group may be only a fragment of its pathway.

1. Thioredoxin reductase (NADPH) (TRDR), EC 1.6.4.5, 1.8.1.9
   H+ + NADPH + Oxidized thioredoxin → NADP+ + Reduced thioredoxin  (cytosol)
   Genes: EBI_23975-t26_1-p1

2. Hydrogenase (Demethylmenaquinone-8: 2 protons) (periplasm) (HYD3pp), EC 1.18.99.1
   2-Demethylmenaquinone 8 [cytosol] + Hydrogen [cytosol] + 2 H+ [cytosol] → 2-Demethylmenaquinol 8 [cytosol] + 2 H+ [periplasm]
   Genes: EBI_23734-t26_1-p1 or EBI_26705-t26_1-p1

3. Cytochrome oxidase bd (ubiquinol-8: 2 protons) (CYTBD)
   2 H+ [cytosol] + 0.5 O2 [cytosol] + Ubiquinol-8 [cytosol] → H2O [cytosol] + 2 H+ [extracellular space] + Ubiquinone-8 [cytosol]
   Genes: EBI_27106-t26_1-p1

4. Calcium transport via ABC system (CA2abc), EC 3.6.3.8
   ATP [cytosol] + Calcium [extracellular space] + H2O [cytosol] → ADP [cytosol] + Calcium [cytosol] + H+ [cytosol] + Phosphate [cytosol]
   Genes: EBI_21689-t26_1-p1 or EBI_22760-t26_1-p1

5. ATP synthase (four protons for one ATP) (ATPS4r), EC 3.6.3.14
   ADP [cytosol] + 4 H+ [extracellular space] + Phosphate [cytosol] → ATP [cytosol] + H2O [cytosol] + 3 H+ [cytosol]
   Genes: (EBI_22817-t26_1-p1 and EBI_22869-t26_1-p1 and EBI_26472-t26_1-p1 and EBI_27254-t26_1-p1) or (EBI_22817-t26_1-p1 and EBI_22869-t26_1-p1 and EBI_27254-t26_1-p1) or (EBI_22817-t26_1-p1 and EBI_26472-t26_1-p1 and EBI_27254-t26_1-p1) or (EBI_22817-t26_1-p1 and EBI_27254-t26_1-p1) or EBI_22817-t26_1-p1

6. Hydrogenase (ubiquinone-8: 2 protons) (HYD1)
   Hydrogen [cytosol] + 2 H+ [cytosol] + Ubiquinone-8 [cytosol] → 2 H+ [extracellular space] + Ubiquinol-8 [cytosol]

Genes: EBI_23975-t26_1-p1, EBI_23734-t26_1-p1, EBI_26705-t26_1-p1, EBI_27106-t26_1-p1, EBI_21689-t26_1-p1, EBI_22760-t26_1-p1, EBI_22817-t26_1-p1, EBI_22869-t26_1-p1, EBI_26472-t26_1-p1, EBI_27254-t26_1-p1